One subsystem of AGORA2 Escherichia coli EC4196, a genome-scale metabolic model of Escherichia coli EC4196, version 2.01: 30 reactions and 42 genes.

reaction | equation | compartment | EC | gene rule | PMID
homoserine O-succinyltransferase | L-homoserine + Succinyl-CoA → Coenzyme A + O-Succinyl-L-homoserine | cytosol | 2.3.1.46 | 1005524.3.4765.peg | -
O-succinylhomoserine lyase reversible | L-cysteine + O-Succinyl-L-homoserine ⇌ L-cystathionine + proton + Succinate | cytosol | 4.2.99.9 | ECEC4196_RS02695 or WP_001301705.1 | -
cystathionine b-lyase | L-cystathionine + Water → L-homocysteine + Ammonium + Pyruvate | cytosol | 4.4.1.8 | ECEC4196_RS07495 or WP_001302355.1 | -
Adenosylhomocysteinase | S-Adenosyl-L-homocysteine + Water ⇌ Adenosine + L-homocysteine | cytosol | 3.3.1.1 | WP_000891621.1 | -
Cystathionine Beta-Synthase | L-homocysteine + L-serine → L-cystathionine + Water | cytosol | 4.2.1.22 | 1005524.3.3075_5.peg or 1005524.3.3081_7.peg | -
Methionine Synthase | 5-Methyltetrahydrofolate + L-homocysteine → proton + L-methionine + 5,6,7,8-Tetrahydrofolate | cytosol | 2.1.1.13 | 1005524.3.4771.peg | -
Methionine Adenosyltransferase | ATP + Water + L-methionine → S-Adenosyl-L-methionine + hydrogenphosphate + Diphosphate | cytosol | 2.5.1.6 | ECEC4196_RS32795 or ECEC4196_RS07820 | -
Methyltransferase | 5 Methyltetrahydropteroyltri L glutamate + S-Adenosyl-L-homocysteine + proton ⇌ S-Adenosyl-L-methionine + Tetrahydropteroyltri L glutamate | cytosol | 2.1.1.- | WP_000153906.1 or ECEC4196_RS03255 | -
S-adenosyl-L-methionine:(S)-coclaurine-N-methyltransferase | S-Adenosyl-L-methionine + (S)-Coclaurine ⇌ S-Adenosyl-L-homocysteine + proton + (S)-N-Methylcoclaurine | cytosol | - | WP_001286577.1 or ECEC4196_RS16320 | -
S-adenosylhomocysteine nucleosidase reversible | S-Adenosyl-L-homocysteine + Water ⇌ Adenine + S-Ribosyl-L-homocysteine | cytosol | 3.2.2.9 | ECEC4196_RS24765 and ECEC4196_RS24765 | -
S-ribosylhomocysteine cleavage enzyme | S-Ribosyl-L-homocysteine → 4,5-dihydroxy-2,3-pentanedione + L-homocysteine | cytosol | 4.4.1.21 | ECEC4196_RS09135 or WP_001130215.1 | -
5 methyltetrahydropteroyltriglutamate homocysteine S methyltransferase | 5 Methyltetrahydropteroyltri L glutamate + L-homocysteine → L-methionine + Tetrahydropteroyltri L glutamate | cytosol | 2.1.1.14 | 1005524.3.4584_18.peg | -
methionine g lyase | Water + L-methionine → 2-Oxobutanoate + Methanethiol + Ammonium | cytosol | 4.4.1.11 | ECEC4196_RS13980 | -
O-succinylhomoserine lyase (elimination), reversible | Water + O-Succinyl-L-homoserine ⇌ 2-Oxobutanoate + proton + Ammonium + Succinate | cytosol | 4.2.99.9 | WP_001301705.1 or ECEC4196_RS02695 | -
L-methionine methanethiol-lyase | L-methionine ⇌ 2-Aminobut-2-enoate + Methanethiol | cytosol | - | ECEC4196_RS13980 | -
L-methionine-S-oxide reductase, reversible | L-Methionine Sulfoxide + Reduced thioredoxin ⇌ Water + L-methionine + Oxidized thioredoxin | cytosol | 1.8.4.13, 1.8.4.14 | ECEC4196_RS01220 | -
cysteine synthase (Thiosulfate) | O-Acetyl-L-serine + Reduced thioredoxin + thiosulfate(2-) ⇌ Acetate + L-cysteine + proton + Sulfite + Oxidized thioredoxin | cytosol | 2.5.1.47 | ECEC4196_RS10315 | -
Cysteine Desulfhydrase | L-cysteine + Water → Hydrogen sulfide + Ammonium + Pyruvate | cytosol | 4.4.1.1 | ECEC4196_RS07495 or WP_001302355.1 | -
cysteine synthase | O-Acetyl-L-serine + Hydrogen sulfide → Acetate + L-cysteine + proton | cytosol | 2.5.1.47 | 1005524.3.3075_5.peg or 1005524.3.3081_7.peg | -
Cysteine Transaminase | 2-Oxoglutarate + L-cysteine ⇌ L-glutamate + 3-mercaptopyruvate | cytosol | 2.6.1.1, 2.6.1.3 | WP_000612040.1 | -
2-keto-4-methylthiobutyrate transamination | 2-keto-4-methylthiobutyrate + L-glutamate → 2-Oxoglutarate + L-methionine | cytosol | 2.6.1.5, 2.6.1.57 | ECEC4196_RS22505 | -
3-Mercaptopyruvate:Cyanide Sulfurtransferase | 3-mercaptopyruvate + Sulfite → Pyruvate + thiosulfate(2-) | cytosol | 2.8.1.2 | WP_000951221.1 or ECEC4196_RS21405 | -
3-sulfolactate bisulfite-lyase | 3-Sulfolactate ⇌ proton + Pyruvate + Sulfite | cytosol | - | WP_001237796.1 or ECEC4196_RS15510 | -
3-Mercaptolactate:NAD+ Oxidoreductase | 3-Mercaptolactate + Nicotinamide adenine dinucleotide ⇌ proton + 3-mercaptopyruvate + Nicotinamide adenine dinucleotide - reduced | cytosol | 1.1.1.27 | ECEC4196_RS04535 | -
3-Mercaptopyruvate Sulfurtransferase | hydrogen cyanide + 3-mercaptopyruvate → proton + Pyruvate + thiocyanate | cytosol | 2.8.1.2 | ECEC4196_RS21405 or WP_000951221.1 | -
O-Acetyl-L-homoserine succinate-lyase (adding cysteine) | O-Acetyl-L-homoserine + L-cysteine → Acetate + L-cystathionine + proton | cytosol | 2.5.1.48 | 1005524.3.4702.peg | -
S-adenosyl-L-methionine:S-adenosyl-L-methionine 3-amino-3-carboxypropyltransferase | 3 S-Adenosyl-L-methionine ⇌ 3 5-Methylthioadenosine + 4 proton + Nicotianamine | cytosol | - | ECEC4196_RS10315 | -
RE3009C | Phosphoadenosine phosphosulfate + Reduced thioredoxin → 2 proton + adenosine 3,5-bismonophosphate(4-) + Sulfite + Oxidized thioredoxin | cytosol | - | (ECEC4196_RS08785 and unknown gene) or (WP_000534648.1 or WP_000213028.1 or WP_000526515.1) | -
Serine acetyltransferase (EC 2.3.1.30) | Acetyl-CoA + L-serine → O-Acetyl-L-serine + Coenzyme A | cytosol | 2.3.1.30 | 1005524.3.2296_1.peg or 1005524.3.362_4.peg or 1005524.3.4324_1.peg | -
L-Serine Ammonia-Lyase Ec:4.3.1.17 | L-serine → Ammonium + Pyruvate | cytosol | 4.3.1.17 | (WP_000622103.1 or WP_000624305.1) or ((ECEC4196_RS06995 or ECEC4196_RS08595 or ECEC4196_RS14685) and (ECEC4196_RS08595 or ECEC4196_RS14685 or ECEC4196_RS06995)) | -

Genes: WP_000153906.1, ECEC4196_RS03255, WP_000891621.1, ECEC4196_RS24765, WP_001286577.1, ECEC4196_RS16320, ECEC4196_RS10315, ECEC4196_RS07495, WP_001302355.1, 1005524.3.3075_5.peg, 1005524.3.3081_7.peg, WP_000612040.1, WP_000951221.1, ECEC4196_RS21405, 1005524.3.4765.peg, ECEC4196_RS04535, ECEC4196_RS32795, ECEC4196_RS07820, 1005524.3.4702.peg, ECEC4196_RS13980, 1005524.3.4771.peg, ECEC4196_RS01220, 1005524.3.4584_18.peg, ECEC4196_RS08785, WP_000534648.1, WP_000213028.1, WP_000526515.1, ECEC4196_RS09135, WP_001130215.1, 1005524.3.2296_1.peg, 1005524.3.362_4.peg, 1005524.3.4324_1.peg, ECEC4196_RS02695, WP_001301705.1, WP_001237796.1, ECEC4196_RS15510, ECEC4196_RS22505, WP_000622103.1, WP_000624305.1, ECEC4196_RS06995, ECEC4196_RS08595, ECEC4196_RS14685

Subsystem: Methionine and cysteine metabolism